AGORA2 Escherichia coli O104 H4 str Ec11 9941: Galactose metabolism
Organism: Escherichia coli O104 H4 str Ec11 9941
17 reactions and 23 genes.

- 6-Phospho-D-galactose <-> D-Tagatose 6-phosphate in the cytosol. galactose-6-phosphate isomerase (EC 5.3.1.26), encoded by WP_000151732.1 or AK817_RS15370.
- Galactitol 1-phosphate + NAD+ <-> H+ + NADH + D-Tagatose 6-phosphate in the cytosol. Galactitol-1-phosphate dehydrogenase (EC 1.1.1.251), encoded by (AK817_RS01590 or WP_000844245.1) or (AK817_RS01590 or WP_000844245.1).
- D-Galactonate -> 2-Dehydro-3-deoxy-D-galactonate + H2O in the cytosol. galactonate dehydratase (EC 4.2.1.6), encoded by AK817_RS10625 or AK817_RS10625.
- 2-Dehydro-3-deoxy-D-galactonate + ATP -> 2-Dehydro-3-deoxy-D-galactonate 6-phosphate + ADP + H+ in the cytosol. 2-dehydro-3-deoxygalactonokinase (EC 2.7.1.58), encoded by AK817_RS10635.
- 2-Dehydro-3-deoxy-D-galactonate 6-phosphate <-> Glyceraldehyde 3-phosphate + Pyruvate in the cytosol. 2-dehydro-3-deoxy-6-phosphogalactonate aldolase (EC 4.1.2.21), encoded by AK817_RS10630 or AK817_RS07100.
- D-Tagatose 1,6-biphosphate <-> Dihydroxyacetone phosphate + Glyceraldehyde 3-phosphate in the cytosol. Tagatose-bisphosphate aldolase (EC 4.1.2.40), encoded by AK817_RS07510.
- Galactitol 1-phosphate + NAD+ <-> L-Tagatose 6-phosphate + NADH in the cytosol. galactitol-1-phosphate:NAD+ oxidoreductase, encoded by WP_000844245.1 or AK817_RS01590.
- 3-Ketolactose + H2O <-> 3-Keto-beta-D-galactose + beta D-glucose in the cytosol. 3-Ketolactose galactohydrolase, encoded by AK817_RS16940.
- H2O + Lactose -> D-Galactose + D-glucose in the cytosol. b-galactosidase (EC 3.2.1.23), encoded by AK817_RS16940 or AK817_RS16940.
- D-Galactose + H+ + NADH <-> galactitol + NAD+ in the cytosol. D-Galactose:NAD+ 1-oxidoreductase, encoded by WP_001058807.1.
- D-Galactose + H+ + NADPH <-> galactitol + NADP+ in the cytosol. D-Galactose:NADP+ 1-Oxidoreductase (EC 1.1.1.21), encoded by WP_001058807.1.
- ATP + D-Galactose -> ADP + D-galactopyranose 1-phosphate + H+ in the cytosol. Galactokinase (EC 2.7.1.6), encoded by WP_000053415.1 or AK817_RS18885.
- D-galactopyranose 1-phosphate + H+ + UTP <-> Diphosphate + UDP-D-galactose(2-) in the cytosol. Galactose-1-Phosphate Uridylyltransferase (EC 2.7.7.10, 2.7.7.64), encoded by AK817_RS18890 or WP_000191531.1.
- UDPglucose <-> UDP-D-galactose(2-) in the cytosol. UDPglucose 4-Epimerase (EC 5.1.3.2), encoded by AK817_RS18895 or AK817_RS01365 or WP_001265438.1.
- D-galactopyranose 1-phosphate + UDPglucose <-> D-Glucose 1-phosphate + UDP-D-galactose(2-) in the cytosol. UDPglucose-Hexose-1-Phosphate Uridylyltransferase (EC 2.7.7.12), no gene assigned.
- D-Glucose 1-phosphate + H+ + UTP <-> Diphosphate + UDPglucose in the cytosol. UTP-Glucose-1-Phosphate Uridylyltransferase (EC 2.7.7.9), encoded by AK817_RS01360 or AK817_RS22480 or WP_000718995.1 or WP_000183060.1.
- 1,4-Lactone + H2O <-> 4-Hydroxyacid + H+ in the cytosol. 1,4-Lactone hydroxyacylhydrolase, encoded by WP_000635545.1.